Insect hormone biosynthesis in Bradyrhizobium sp. (strain BTAi1 / ATCC BAA-1182)
Subsystem of Path2Models BMID000000141758, a genome-scale metabolic model of Bradyrhizobium sp. (strain BTAi1 / ATCC BAA-1182). It holds 1 reaction.
The model assigns no subsystems; reactions are grouped by the KEGG pathway of their KEGG reaction, so a group may be only a fragment of its pathway. Arrows are two-way because the pipeline did not curate directions.

- H(+) + (2E,6E)-farnesal + NADPH ⇌ (2E,6E)-farnesol + NADP(+) in the intracellular. 2-trans,6-trans-farnesol:NADP+ 1-oxidoreductase (EC 1.1.1.216), no gene assigned.